Lipopolysaccharide biosynthesis in Salmonella enterica subsp enterica serovar Newport str Henan 3
Subsystem of AGORA2 Salmonella enterica subsp enterica serovar Newport str Henan 3, a genome-scale metabolic model of Salmonella enterica subsp enterica serovar Newport str Henan 3, version 2.01. It holds 30 reactions and 32 genes.

- D-Arabinose 5-phosphate + H2O + Phosphoenolpyruvate <-> 3-Deoxy-D-manno-octulosonate 8-phosphate + phosphate in the cytosol. 3-deoxy-D-manno-octulosonic-acid 8-phosphate synthease, reversible (EC 2.5.1.55), encoded by G208_RS26455.
- H2O + 3-Deoxy-D-manno-octulosonate 8-phosphate -> 3-Deoxy-D-manno-2-octulosonate + phosphate in the cytosol. 3-deoxy-manno-octulosonate-8-phosphatase (EC 3.1.3.45), encoded by G208_RS34805.
- CTP + 3-Deoxy-D-manno-2-octulosonate -> CMP-3-deoxy-D-manno-octulosonate + Diphosphate in the cytosol. 3-deoxy-manno-octulosonate cytidylyltransferase (EC 2.7.7.38), encoded by (G208_RS30330 or WP_000011576.1) or (G208_RS34495 or WP_000922422.1).
- CMP-3-deoxy-D-manno-octulosonate + KDO-lipid IV(A) <-> CMP + H+ + KDO(2)-lipid IV(A) in the cytosol. 3-deoxy-D-manno-octulosonic acid transferase (EC 2.4.99.13), no gene assigned.
- Dodecanoyl-ACP (n-C12:0ACP) + KDO(2)-lipid IV(A) -> acyl carrier protein + KDO(2)-lipid IV(A) with laurate in the cytosol. Endotoxin Synthesis (lauroyl transferase) (EC 2.3.1.-), encoded by G208_RS25855 or G208_RS38845 or G208_RS29505 or WP_000163973.1.
- KDO(2)-lipid IV(A) with laurate + Myristoyl-ACP (n-C14:0ACP) -> acyl carrier protein + KDO(2)-lipid (A) in the cytosol. Endotoxin Synthesis (myristoyl transferase) (EC 2.3.1.-), encoded by WP_000448401.1.
- ADP-L-glycero-D-manno-heptose + KDO(2)-lipid (A) -> ADP + H+ + heptosyl-kdo2-lipidA in the cytosol. heptosyltransferase I (LPS core synthesis) (EC 2.4.1.-), encoded by G208_RS41195.
- ADP-L-glycero-D-manno-heptose + heptosyl-kdo2-lipidA -> ADP + H+ + heptosyl-heptosyl-kdo2-lipidA in the cytosol. heptosyltransferase II (LPS core synthesis) (EC 2.4.1.-), encoded by G208_RS41190.
- ATP + heptosyl-heptosyl-kdo2-lipidA -> ADP + H+ + phospho-heptosyl-heptosyl-kdo2-lipidA in the cytosol. LPS heptose kinase I (LPS core synthesis) (EC 2.7.1.166), encoded by G208_RS41240.
- ADP-L-glycero-D-manno-heptose + phospho-heptosyl-heptosyl-kdo2-lipidA -> ADP + H+ + heptosyl-phospho-heptosyl-heptosyl-kdo2-lipidA in the cytosol. heptosyltransferase III (LPS core synthesis) (EC 2.4.1.-), encoded by G208_RS41250.
- ATP + heptosyl-phospho-heptosyl-heptosyl-kdo2-lipidA -> ADP + H+ + phospho-heptosyl-phospho-heptosyl-heptosyl-kdo2-lipidA in the cytosol. LPS heptose kinase II (LPS core synthesis) (EC 2.7.1.167), encoded by G208_RS41215.
- CMP-3-deoxy-D-manno-octulosonate + phospho-heptosyl-phospho-heptosyl-heptosyl-kdo2-lipidA -> CMP + H+ + kdo-phospho-heptosyl-phospho-heptosyl-heptosyl-kdo2-lipidA in the cytosol. 3-deoxy-D-manno-octulosonic acid transferase III (LPS core biosynthesis) (EC 2.4.99.12), encoded by G208_RS41210.
- dTDP-L-rhamnose + kdo-phospho-heptosyl-phospho-heptosyl-heptosyl-kdo2-lipidA -> dTDP + H+ + inner core oligosaccharide lipid A (E coli) in the cytosol. rhamnosyltransferase I (LPS core biosynthesis) (EC 2.4.1.-), no gene assigned.
- inner core oligosaccharide lipid A (E coli) + UDPglucose -> glucosyl-inner core oligosaccharide lipid A + H+ + UDP in the cytosol. glucosyltransferase I (LPS core synthesis) (EC 2.4.1.-), encoded by G208_RS41245.
- glucosyl-inner core oligosaccharide lipid A + UDPglucose -> galactosyl-glucosyl-inner core oligosaccharide lipid A + H+ + UDP in the cytosol. galactosyltransferase I (LPS core synthesis) (EC 2.4.1.-), encoded by G208_RS41230.
- galactosyl-glucosyl-inner core oligosaccharide lipid A + UDPglucose -> glucosyl-galactosyl-glucosyl-inner core oligosaccharide lipid A + H+ + UDP in the cytosol. glucosyltransferase II (LPS core synthesis) (EC 2.4.1.-), no gene assigned.
- glucosyl-galactosyl-glucosyl-inner core oligosaccharide lipid A + UDPglucose -> glucosyl-glucosyl-galactosyl-glucosyl-inner core oligosaccharide lipid A + H+ + UDP in the cytosol. glucosyltransferase III (LPS core synthesis) (EC 2.4.1.-), no gene assigned.
- ADP-L-glycero-D-manno-heptose + glucosyl-glucosyl-galactosyl-glucosyl-inner core oligosaccharide lipid A -> ADP + core oligosaccharide lipid A + H+ in the cytosol. heptosyltransferase IV (LPS core synthesis) (EC 2.4.1.56), encoded by G208_RS41205.
- CMP-3-deoxy-D-manno-octulosonate + 2,3,23-Tetrakis(beta-hydroxymyristoyl)-D-glucosaminyl-1,6-beta-D-glucosamine 1,4-bisphosphate -> CMP + H+ + KDO-lipid IV(A) in the cytosol. 3-deoxy-D-manno-octulosonic acid transferase (EC 2.4.99.12), no gene assigned.
- Sedoheptulose 7-phosphate <-> D-Glycero-D-manno-heptose 7-phosphate in the cytosol. sedoheptulose 7-phosphate isomerase (reversible) (EC 5.3.1.-), no gene assigned.
- ATP + D-Glycero-D-manno-heptose 7-phosphate -> ADP + D-Glycero-D-manno-heptose 1,7-bisphosphate + H+ in the cytosol. D-glycero-D-manno-heptose 7-phosphate kinase (EC 2.7.1.167, 2.7.7.70), no gene assigned.
- D-Glycero-D-manno-heptose 1,7-bisphosphate + H2O -> D-Glycero-D-manno-heptose 1-phosphate + phosphate in the cytosol. D-glycero-D-manno-heptose 1,7-bisphosphate phosphatase (EC 3.1.3.82, 3.1.3.83), encoded by G208_RS34625.
- ATP + D-Glycero-D-manno-heptose 1-phosphate + H+ -> ADP-D-glycero-D-manno-heptose + Diphosphate in the cytosol. D-glycero-D-manno-hepose 1-phosphate adenyltransferase (EC 2.7.1.167, 2.7.7.70), no gene assigned.
- ADP-D-glycero-D-manno-heptose -> ADP-L-glycero-D-manno-heptose in the cytosol. ADP-D-glycero-D-manno-heptose epimerase (EC 5.1.3.20), encoded by G208_RS41185 or WP_000525756.1.
- dTDP-4-dehydro-6-deoxy-L-mannose(2-) + H+ + NADPH <-> dTDP-L-rhamnose + NADP+ in the cytosol. dTDP-4-dehydrorhamnose reductase, reversible (EC 1.1.1.133), encoded by G208_RS24810 or G208_RS24810.
- H2O + UDP-3-O-(3-hydroxytetradecanoyl)-N-acetylglucosamine -> Acetate + UDP-3-O-(3-hydroxytetradecanoyl)-D-glucosamine in the cytosol. UDP-3-O-acetylglucosamine deacetylase (EC 3.5.1.108), encoded by G208_RS34045 or WP_000595487.1.
- (R)-3-Hydroxytetradecanoyl-[acyl-carrier protein] + UDP-3-O-(3-hydroxytetradecanoyl)-D-glucosamine -> acyl carrier protein + H+ + UDP-2,3-bis(3-hydroxytetradecanoyl)glucosamine in the cytosol. UDP-3-O-(3-hydroxymyristoyl)glucosamine acyltransferase (EC 2.3.1.191), encoded by G208_RS34515.
- 2,3-Bis(3-hydroxytetradecanoyl)-beta-D-glucosaminyl 1-phosphate + UDP-2,3-bis(3-hydroxytetradecanoyl)glucosamine -> H+ + Lipid A Disaccharide + UDP in the cytosol. Lipid A disaccaride synthase (EC 2.4.1.182), encoded by G208_RS34530 or WP_000741216.1.
- ATP + Lipid A Disaccharide -> ADP + H+ + 2,3,23-Tetrakis(beta-hydroxymyristoyl)-D-glucosaminyl-1,6-beta-D-glucosamine 1,4-bisphosphate in the cytosol. Tetraacyldisaccharide 4kinase (EC 2.7.1.130), encoded by G208_RS30345 or WP_000561677.1.
- H2O + UDP-2,3-bis(3-hydroxytetradecanoyl)glucosamine -> 2 H+ + 2,3-Bis(3-hydroxytetradecanoyl)-beta-D-glucosaminyl 1-phosphate + UMP in the cytosol. UDP-sugar hydrolase (EC 3.6.1.45), encoded by G208_RS43050.